Glycine, serine and threonine metabolism in Lactobacillus sakei FAM18311
Subsystem of EMBL GEMs Lactobacillus sakei FAM18311, a genome-scale metabolic model of Lactobacillus sakei FAM18311. It holds 3 reactions.
The model file names no subsystems; reactions are grouped by the subsystem or pathway that their identifiers have in BiGG, VMH, KEGG or MetaCyc, so a group may be only a fragment of its pathway.

1. Betaine-aldehyde dehydrogenase, EC 1.2.1.8
   Betaine aldehyde + H2O + NAD+ -> Glycine betaine + 2 H+ + NADH  (cytosol)

2. L-cysteine, EC 4.2.1.22
   Hydrogen sulfide + L-Serine -> L-Cysteine + H2O  (cytosol)

3. Glycine-cleavage complex, EC 1.4.4.2
   Glycine + H+ + Lipoylprotein -> CO2 + S Aminomethyldihydrolipoylprotein  (cytosol)